Transport, extracellular in Blautia nov ERR2230116 (part 2 of 2)
Subsystem of AGORA2 Blautia nov ERR2230116, a genome-scale metabolic model of Blautia nov ERR2230116, version 2.01. It holds 122 reactions and 134 genes.

53. Glycyl-L-proline transport via ABC system (GLYPROabc)
   ATP [cytosol] + Glycylproline [extracellular space] + H2O [cytosol] => ADP [cytosol] + Glycylproline [cytosol] + H+ [cytosol] + phosphate [cytosol]
   Genes: (ERR2230116.contigs.RAST.CDS.2169 or ERR2230116.contigs.RAST.CDS.1805) or (ERR2230116.contigs.RAST.CDS.1807 or ERR2230116.contigs.RAST.CDS.2176) or (ERR2230116.contigs.RAST.CDS.1806 or ERR2230116.contigs.RAST.CDS.2170 or ERR2230116.contigs.RAST.CDS.2174) or (ERR2230116.contigs.RAST.CDS.1809 or ERR2230116.contigs.RAST.CDS.2175 or ERR2230116.contigs.RAST.CDS.1118 or ERR2230116.contigs.RAST.CDS.2171)

54. Glycyl-L-tyrosine transport via ABC system (GLYTYRabc)
   ATP [cytosol] + Glycyl-L-tyrosine [extracellular space] + H2O [cytosol] => ADP [cytosol] + Glycyl-L-tyrosine [cytosol] + H+ [cytosol] + phosphate [cytosol]
   Genes: (ERR2230116.contigs.RAST.CDS.2169 or ERR2230116.contigs.RAST.CDS.1805) or (ERR2230116.contigs.RAST.CDS.2176 or ERR2230116.contigs.RAST.CDS.1807) or (ERR2230116.contigs.RAST.CDS.2174 or ERR2230116.contigs.RAST.CDS.2170 or ERR2230116.contigs.RAST.CDS.1806) or (ERR2230116.contigs.RAST.CDS.2171 or ERR2230116.contigs.RAST.CDS.1118 or ERR2230116.contigs.RAST.CDS.2175 or ERR2230116.contigs.RAST.CDS.1809)

55. H2O Transport via Diffusion (H2Ot)
   H2O [extracellular space] <=> H2O [cytosol]

56. hydrogen transport (H2td)
   Hydrogen [cytosol] <=> Hydrogen [extracellular space]

57. Heme transport via ABC system (HEMEti), EC 3.6.3.41
   ATP [cytosol] + H2O [cytosol] + Protoheme [extracellular space] => ADP [cytosol] + H+ [cytosol] + Protoheme [cytosol] + phosphate [cytosol]

58. Mercury (Hg+2) ABC transporter (HG2abc)
   ATP [cytosol] + H2O [cytosol] + Hg2+ [cytosol] => ADP [cytosol] + H+ [cytosol] + Hg2+ [extracellular space] + phosphate [cytosol]
   Genes: ERR2230116.contigs.RAST.CDS.560 or ERR2230116.contigs.RAST.CDS.827 or ERR2230116.contigs.RAST.CDS.672 or ERR2230116.contigs.RAST.CDS.2914 or ERR2230116.contigs.RAST.CDS.1670 or ERR2230116.contigs.RAST.CDS.562 or ERR2230116.contigs.RAST.CDS.1140

59. L-histidine transport via ABC system (HISabc), EC 3.6.3.21
   ATP [cytosol] + H2O [cytosol] + L-histidine [extracellular space] => ADP [cytosol] + H+ [cytosol] + L-histidine [cytosol] + phosphate [cytosol]
   Genes: ERR2230116.contigs.RAST.CDS.100

60. Hypoxanthine Transport (HYXNt)
   Hypoxanthine [extracellular space] <=> Hypoxanthine [cytosol]
   Genes: ERR2230116.contigs.RAST.CDS.486 or ERR2230116.contigs.RAST.CDS.1210

61. L-isoleucine transport via ABC system (ILEabc)
   ATP [cytosol] + H2O [cytosol] + L-isoleucine [extracellular space] => ADP [cytosol] + H+ [cytosol] + L-isoleucine [cytosol] + phosphate [cytosol]
   Genes: ERR2230116.contigs.RAST.CDS.1386 or ERR2230116.contigs.RAST.CDS.1390 or ERR2230116.contigs.RAST.CDS.1388 or ERR2230116.contigs.RAST.CDS.1387 or ERR2230116.contigs.RAST.CDS.1389

62. L-isoleucine reversible transport via proton symport (ILEt2r)
   H+ [extracellular space] + L-isoleucine [extracellular space] <=> H+ [cytosol] + L-isoleucine [cytosol]
   Genes: ERR2230116.contigs.RAST.CDS.194

63. L-leucine transport via ABC system (LEUabc)
   ATP [cytosol] + H2O [cytosol] + L-leucine [extracellular space] => ADP [cytosol] + H+ [cytosol] + L-leucine [cytosol] + phosphate [cytosol]
   Genes: ERR2230116.contigs.RAST.CDS.1386 or ERR2230116.contigs.RAST.CDS.1390 or ERR2230116.contigs.RAST.CDS.1388 or ERR2230116.contigs.RAST.CDS.1387 or ERR2230116.contigs.RAST.CDS.1389

64. L-leucine reversible transport via proton symport (LEUt2r)
   H+ [extracellular space] + L-leucine [extracellular space] <=> H+ [cytosol] + L-leucine [cytosol]
   Genes: ERR2230116.contigs.RAST.CDS.194

65. L-Lactate Reversible Transport via Proton Symport (L_LACt2r)
   H+ [extracellular space] + L-lactate [extracellular space] <=> H+ [cytosol] + L-lactate [cytosol]

66. maltohexaose transport via ABC system (MALTHXabc)
   ATP [cytosol] + H2O [cytosol] + Maltohexaose [extracellular space] => ADP [cytosol] + H+ [cytosol] + Maltohexaose [cytosol] + phosphate [cytosol]
   Genes: ERR2230116.contigs.RAST.CDS.1274 or ERR2230116.contigs.RAST.CDS.1273

67. Maltotriose transport via ABC system (MALTTRabc), EC 3.6.3
   ATP [cytosol] + H2O [cytosol] + maltotriose [extracellular space] => ADP [cytosol] + H+ [cytosol] + maltotriose [cytosol] + phosphate [cytosol]
   Genes: ERR2230116.contigs.RAST.CDS.1274 and ERR2230116.contigs.RAST.CDS.1273 and unknown genes

68. maltose transport via ABC system (MALTabc), EC 3.6.3.19
   ATP [cytosol] + H2O [cytosol] + Maltose [extracellular space] => ADP [cytosol] + H+ [cytosol] + Maltose [cytosol] + phosphate [cytosol]
   Genes: ((ERR2230116.contigs.RAST.CDS.2827 or ERR2230116.contigs.RAST.CDS.287) and (ERR2230116.contigs.RAST.CDS.2828 or ERR2230116.contigs.RAST.CDS.288) and (ERR2230116.contigs.RAST.CDS.289 or ERR2230116.contigs.RAST.CDS.2829)) or ERR2230116.contigs.RAST.CDS.1667 or (ERR2230116.contigs.RAST.CDS.1273 and ERR2230116.contigs.RAST.CDS.1274 and unknown gene)

69. maltose transport via PEP:Pyr PTS (MALTpts)
   Maltose [extracellular space] + Phosphoenolpyruvate [cytosol] => Maltose 6-phosphate [cytosol] + Pyruvate [cytosol]
   Genes: ERR2230116.contigs.RAST.CDS.1228 and (ERR2230116.contigs.RAST.CDS.3218 or ERR2230116.contigs.RAST.CDS.2717) and unknown gene and ERR2230116.contigs.RAST.CDS.1228

70. D-mannose transport via PEP:Pyr PTS (MANpts)
   D-Mannose [extracellular space] + Phosphoenolpyruvate [cytosol] => D-Mannose 6-phosphate [cytosol] + Pyruvate [cytosol]
   Genes: ERR2230116.contigs.RAST.CDS.764 or (unknown gene and (ERR2230116.contigs.RAST.CDS.3218 or ERR2230116.contigs.RAST.CDS.2717) and ERR2230116.contigs.RAST.CDS.766 and unknown gene and ERR2230116.contigs.RAST.CDS.765)

71. L-methionyl-L-alanine transport via ABC system (METALAabc)
   ATP [cytosol] + H2O [cytosol] + L-methionyl-L-alanine [extracellular space] => ADP [cytosol] + H+ [cytosol] + L-methionyl-L-alanine [cytosol] + phosphate [cytosol]
   Genes: (ERR2230116.contigs.RAST.CDS.2169 or ERR2230116.contigs.RAST.CDS.1805) or (ERR2230116.contigs.RAST.CDS.2176 or ERR2230116.contigs.RAST.CDS.1807) or (ERR2230116.contigs.RAST.CDS.2174 or ERR2230116.contigs.RAST.CDS.1806 or ERR2230116.contigs.RAST.CDS.2170) or (ERR2230116.contigs.RAST.CDS.1118 or ERR2230116.contigs.RAST.CDS.2175 or ERR2230116.contigs.RAST.CDS.2171 or ERR2230116.contigs.RAST.CDS.1809)

72. L-methionine reversible transport via proton symport (METt2r)
   H+ [extracellular space] + L-methionine [extracellular space] <=> H+ [cytosol] + L-methionine [cytosol]

73. Menaquinone secretion (menaquinone 7) (MK7te)
   Menaquinone 7 [extracellular space] => Menaquinone 7 [cytosol]

74. mannitol transport via PEP:Pyr PTS (MNLpts)
   D-Mannitol [extracellular space] + Phosphoenolpyruvate [cytosol] => D-Mannitol 1-phosphate [cytosol] + Pyruvate [cytosol]
   Genes: unknown gene and (ERR2230116.contigs.RAST.CDS.3218 or ERR2230116.contigs.RAST.CDS.2717) and unknown genes

75. manganese transport in via proton symport (MNt2)
   H+ [extracellular space] + Mn2+ [extracellular space] => H+ [cytosol] + Mn2+ [cytosol]
   Genes: ERR2230116.contigs.RAST.CDS.2731

76. molybdate transport via ABC system (MOBDabc), EC 3.6.3.29
   ATP [cytosol] + H2O [cytosol] + Molybdate [extracellular space] => ADP [cytosol] + H+ [cytosol] + Molybdate [cytosol] + phosphate [cytosol]
   Genes: ERR2230116.contigs.RAST.CDS.1661

77. Sodium Proton Antiporter (H:Na Is 1:1) (NAt3_1)
   H+ [extracellular space] + Sodium [cytosol] <=> H+ [cytosol] + Sodium [extracellular space]
   Genes: (ERR2230116.contigs.RAST.CDS.206 or ERR2230116.contigs.RAST.CDS.628) or ((ERR2230116.contigs.RAST.CDS.1679 or ERR2230116.contigs.RAST.CDS.7) and (ERR2230116.contigs.RAST.CDS.206 or ERR2230116.contigs.RAST.CDS.628))

78. Transport of Ammonium ion (NH4tb), EC 3.2.1.18
   Ammonium [extracellular space] <=> Ammonium [cytosol]

79. nitrite transport in via proton symport, reversible (NO2t2r)
   H+ [extracellular space] + Nitrite [extracellular space] <=> H+ [cytosol] + Nitrite [cytosol]
   Genes: ERR2230116.contigs.RAST.CDS.2740

80. O2 transport in via diffusion (O2t5i)
   O2 [extracellular space] => O2 [cytosol]

81. Octadecanoate transport via proton symport (OCDCAt2)
   H+ [extracellular space] + octadecanoate (n-C18:0) [extracellular space] => H+ [cytosol] + octadecanoate (n-C18:0) [cytosol]

82. Lead (Pb+2) ABC transporter (PBt)
   ATP [cytosol] + H2O [cytosol] + Lead [cytosol] => ADP [cytosol] + H+ [cytosol] + Lead [extracellular space] + phosphate [cytosol]
   Genes: ERR2230116.contigs.RAST.CDS.672 or ERR2230116.contigs.RAST.CDS.827 or ERR2230116.contigs.RAST.CDS.560 or ERR2230116.contigs.RAST.CDS.2914 or ERR2230116.contigs.RAST.CDS.1670 or ERR2230116.contigs.RAST.CDS.1140 or ERR2230116.contigs.RAST.CDS.562

83. L-phenylalanine reversible transport via proton symport (PHEt2r)
   H+ [extracellular space] + L-phenylalanine [extracellular space] <=> H+ [cytosol] + L-phenylalanine [cytosol]

84. phosphate transport via ABC system (PIabc), EC 3.6.3.27
   ATP [cytosol] + H2O [cytosol] + phosphate [extracellular space] => ADP [cytosol] + H+ [cytosol] + 2 phosphate [cytosol]
   Genes: ERR2230116.contigs.RAST.CDS.1919 and ERR2230116.contigs.RAST.CDS.1921 and ERR2230116.contigs.RAST.CDS.1918 and ERR2230116.contigs.RAST.CDS.1920

85. PIt7ir
   3 Sodium [extracellular space] + phosphate [extracellular space] => 3 Sodium [cytosol] + phosphate [cytosol]
   Genes: ERR2230116.contigs.RAST.CDS.3385 or ERR2230116.contigs.RAST.CDS.1721

86. L-proline transport via ABC system (PROabc)
   ATP [cytosol] + H2O [cytosol] + L-proline [extracellular space] => ADP [cytosol] + H+ [cytosol] + phosphate [cytosol] + L-proline [cytosol]
   Genes: ERR2230116.contigs.RAST.CDS.2011

87. proline transporter (PROt4r)
   Sodium [extracellular space] + L-proline [extracellular space] <=> Sodium [cytosol] + L-proline [cytosol]
   Genes: ERR2230116.contigs.RAST.CDS.1122

88. Putrescine-ABC transport (PTRCabc), EC 3.6.3.31
   ATP [cytosol] + H2O [cytosol] + Putrescine [extracellular space] => ADP [cytosol] + H+ [cytosol] + phosphate [cytosol] + Putrescine [cytosol]
   Genes: (ERR2230116.contigs.RAST.CDS.2713 or ERR2230116.contigs.RAST.CDS.2710) and (ERR2230116.contigs.RAST.CDS.2716 or ERR2230116.contigs.RAST.CDS.2715) and unknown genes and ERR2230116.contigs.RAST.CDS.2712 and (ERR2230116.contigs.RAST.CDS.2711 or ERR2230116.contigs.RAST.CDS.2714) and unknown gene

89. riboflavin transport in via proton symport reversible (RIBFLVt2r)
   H+ [extracellular space] + Riboflavin [extracellular space] <=> H+ [cytosol] + Riboflavin [cytosol]
   Genes: ERR2230116.contigs.RAST.CDS.1998

90. salicin transport via PEP:Pyr PTS (SALCpts)
   Phosphoenolpyruvate [cytosol] + Salicin [extracellular space] => Pyruvate [cytosol] + Salicin 6-phosphate [cytosol]
   Genes: (ERR2230116.contigs.RAST.CDS.3218 or ERR2230116.contigs.RAST.CDS.2717) and unknown genes

91. D sorbitol transport via PEPPyr PTS (SBTpts)
   Phosphoenolpyruvate [cytosol] + D-glucitol [extracellular space] => Pyruvate [cytosol] + D-Sorbitol 6-phosphate [cytosol]
   Genes: (ERR2230116.contigs.RAST.CDS.2717 or ERR2230116.contigs.RAST.CDS.3218) and unknown genes

92. L-serine reversible transport via proton symport (SERt2r)
   H+ [extracellular space] + L-serine [extracellular space] <=> H+ [cytosol] + L-serine [cytosol]

93. Siroheme transport via ABC system (SHEMEabc)
   ATP [cytosol] + H2O [cytosol] + Siroheme [extracellular space] => ADP [cytosol] + H+ [cytosol] + phosphate [cytosol] + Siroheme [cytosol]

94. sulfate transport in via proton symport (SO4t2)
   H+ [extracellular space] + sulfate [extracellular space] <=> H+ [cytosol] + sulfate [cytosol]
   Genes: ERR2230116.contigs.RAST.CDS.1739

95. spermidine transport via ABC system (SPMDabc), EC 3.6.3.31
   ATP [cytosol] + H2O [cytosol] + Spermidine [extracellular space] => ADP [cytosol] + H+ [cytosol] + phosphate [cytosol] + Spermidine [cytosol]
   Genes: unknown gene and (ERR2230116.contigs.RAST.CDS.2714 or ERR2230116.contigs.RAST.CDS.2711) and ERR2230116.contigs.RAST.CDS.2712 and unknown genes and (ERR2230116.contigs.RAST.CDS.2716 or ERR2230116.contigs.RAST.CDS.2715) and (ERR2230116.contigs.RAST.CDS.2710 or ERR2230116.contigs.RAST.CDS.2713)

96. stachyose transport via ABC system (import) (STYSabc)
   ATP [cytosol] + H2O [cytosol] + Stachyose [extracellular space] => ADP [cytosol] + H+ [cytosol] + phosphate [cytosol] + Stachyose [cytosol]

97. succinate transport via proton symport (SUCCt2r)
   H+ [extracellular space] + Succinate [extracellular space] <=> H+ [cytosol] + Succinate [cytosol]

98. sucrose transport via PEP:Pyr PTS (SUCpts), EC 2.7.1.69
   Phosphoenolpyruvate [cytosol] + Sucrose [extracellular space] => Pyruvate [cytosol] + Sucrose 6-phosphate [cytosol]
   Genes: (ERR2230116.contigs.RAST.CDS.3218 or ERR2230116.contigs.RAST.CDS.2717) and ERR2230116.contigs.RAST.CDS.601 and ERR2230116.contigs.RAST.CDS.601 and unknown gene

99. sulfate transport via ABC system (SULabc), EC 3.6.3.25
   ATP [cytosol] + H2O [cytosol] + sulfate [extracellular space] => ADP [cytosol] + H+ [cytosol] + phosphate [cytosol] + sulfate [cytosol]
   Genes: (ERR2230116.contigs.RAST.CDS.357 or ERR2230116.contigs.RAST.CDS.354) and (ERR2230116.contigs.RAST.CDS.367 or ERR2230116.contigs.RAST.CDS.355) and ERR2230116.contigs.RAST.CDS.358 and ERR2230116.contigs.RAST.CDS.356

100. taurine transport via ABC system (TAURabc), EC 3.6.3.36
   ATP [cytosol] + H2O [cytosol] + Taurine [extracellular space] => ADP [cytosol] + H+ [cytosol] + phosphate [cytosol] + Taurine [cytosol]
   Genes: ERR2230116.contigs.RAST.CDS.2379

101. Thiamine Transport in via Proton Antiport (THMt3)
   H+ [cytosol] + Thiamin [extracellular space] <=> H+ [extracellular space] + Thiamin [cytosol]
   Genes: ERR2230116.contigs.RAST.CDS.2839 or ERR2230116.contigs.RAST.CDS.901

102. trehalose transport via PEP:Pyr PTS (TREpts), EC 2.7.1.69
   Phosphoenolpyruvate [cytosol] + Trehalose [extracellular space] => Pyruvate [cytosol] + alpha,alpha-Trehalose 6-phosphate [cytosol]
   Genes: (ERR2230116.contigs.RAST.CDS.3056 or ERR2230116.contigs.RAST.CDS.493) and (ERR2230116.contigs.RAST.CDS.2717 or ERR2230116.contigs.RAST.CDS.3218) and (ERR2230116.contigs.RAST.CDS.493 or ERR2230116.contigs.RAST.CDS.3056) and unknown gene

103. thiosulfate transport via ABC system (TSULabc), EC 3.6.3.25
   ATP [cytosol] + H2O [cytosol] + thiosulfate(2-) [extracellular space] => ADP [cytosol] + H+ [cytosol] + phosphate [cytosol] + thiosulfate(2-) [cytosol]
   Genes: (ERR2230116.contigs.RAST.CDS.355 or ERR2230116.contigs.RAST.CDS.367) or ERR2230116.contigs.RAST.CDS.358

104. L-tyrosine reversible transport via proton symport (TYRt2r)
   H+ [extracellular space] + L-tyrosine [extracellular space] <=> H+ [cytosol] + L-tyrosine [cytosol]

105. uracil transport in via proton symport (URAt2)
   H+ [extracellular space] + uracil [extracellular space] => H+ [cytosol] + uracil [cytosol]
   Genes: (ERR2230116.contigs.RAST.CDS.2839 or ERR2230116.contigs.RAST.CDS.901) or ERR2230116.contigs.RAST.CDS.3003

106. Urea Transport via Facilitate Diffusion (UREAt)
   Urea [extracellular space] <=> Urea [cytosol]
   Genes: ERR2230116.contigs.RAST.CDS.2041

107. L-valine transport via ABC system (VALabc)
   ATP [cytosol] + H2O [cytosol] + L-valine [extracellular space] => ADP [cytosol] + H+ [cytosol] + phosphate [cytosol] + L-valine [cytosol]
   Genes: ERR2230116.contigs.RAST.CDS.1386 or ERR2230116.contigs.RAST.CDS.1390 or ERR2230116.contigs.RAST.CDS.1388 or ERR2230116.contigs.RAST.CDS.1387 or ERR2230116.contigs.RAST.CDS.1389

108. L-valine reversible transport via proton symport (VALt2r)
   H+ [extracellular space] + L-valine [extracellular space] <=> H+ [cytosol] + L-valine [cytosol]
   Genes: ERR2230116.contigs.RAST.CDS.194

109. xanthine transport in via proton symport (XANt2)
   H+ [extracellular space] + Xanthine [extracellular space] => H+ [cytosol] + Xanthine [cytosol]
   Genes: ERR2230116.contigs.RAST.CDS.3480

110. D-xylose transport via ABC system (XYLabc)
   ATP [cytosol] + H2O [cytosol] + aldehydo-D-xylose [extracellular space] => ADP [cytosol] + H+ [cytosol] + phosphate [cytosol] + aldehydo-D-xylose [cytosol]
   Genes: unknown gene and ERR2230116.contigs.RAST.CDS.2499 and unknown gene

111. D-Xylose Reversible Transport (XYLt)
   aldehydo-D-xylose [extracellular space] <=> aldehydo-D-xylose [cytosol]
   Genes: ERR2230116.contigs.RAST.CDS.2909 or ERR2230116.contigs.RAST.CDS.2753 or ERR2230116.contigs.RAST.CDS.242 or ERR2230116.contigs.RAST.CDS.105 or ERR2230116.contigs.RAST.CDS.851 or ERR2230116.contigs.RAST.CDS.87

112. zinc transport via ABC system (ZNabc), EC 3.6.3.5
   ATP [cytosol] + H2O [cytosol] + Zinc [extracellular space] => ADP [cytosol] + H+ [cytosol] + phosphate [cytosol] + Zinc [cytosol]
   Genes: ERR2230116.contigs.RAST.CDS.202 and ERR2230116.contigs.RAST.CDS.203 and ERR2230116.contigs.RAST.CDS.201

113. Major Facilitator (Mfs) Tcdb:2.A.18.6.3 (r1144)
   L-glutamate [extracellular space] + Sodium [extracellular space] => L-glutamate [cytosol] + Sodium [cytosol]
   Genes: ERR2230116.contigs.RAST.CDS.3415 or ERR2230116.contigs.RAST.CDS.2315 or ERR2230116.contigs.RAST.CDS.3364 or ERR2230116.contigs.RAST.CDS.2912 or ERR2230116.contigs.RAST.CDS.3099 or ERR2230116.contigs.RAST.CDS.1212

114. Major Facilitator(MFS) TCDB:2.A.1.14.6 (r2137)
   Chloride [extracellular space] <=> Chloride [cytosol]
   Genes: ERR2230116.contigs.RAST.CDS.3419

115. Copper transport via ABC system (Cuabc), EC 3.6.3.4
   ATP [cytosol] + Cu2+ [extracellular space] + H2O [cytosol] => ADP [cytosol] + Cu2+ [cytosol] + H+ [cytosol] + phosphate [cytosol]
   Genes: ERR2230116.contigs.RAST.CDS.827 or ERR2230116.contigs.RAST.CDS.672 or ERR2230116.contigs.RAST.CDS.560 or ERR2230116.contigs.RAST.CDS.2914 or ERR2230116.contigs.RAST.CDS.1670 or ERR2230116.contigs.RAST.CDS.1140 or ERR2230116.contigs.RAST.CDS.562

116. Copper export via ATPase (Cut1), EC 3.6.3, 3.6.3.4
   ATP [cytosol] + Cu2+ [cytosol] + H2O [cytosol] => ADP [cytosol] + Cu2+ [extracellular space] + H+ [cytosol] + phosphate [cytosol]
   Genes: ERR2230116.contigs.RAST.CDS.1140 or ERR2230116.contigs.RAST.CDS.562 or ERR2230116.contigs.RAST.CDS.672 or ERR2230116.contigs.RAST.CDS.827 or ERR2230116.contigs.RAST.CDS.560 or ERR2230116.contigs.RAST.CDS.1670 or ERR2230116.contigs.RAST.CDS.2914

117. potassium transport via uniport reversible (facilitated diffusion) (Kt1r)
   potassium [extracellular space] <=> potassium [cytosol]

118. potassium proton antiporter irreversible (Kt3)
   H+ [extracellular space] + potassium [cytosol] => H+ [cytosol] + potassium [extracellular space]
   Genes: (ERR2230116.contigs.RAST.CDS.632 or ERR2230116.contigs.RAST.CDS.2355) or ERR2230116.contigs.RAST.CDS.2947 or (ERR2230116.contigs.RAST.CDS.2946 or ERR2230116.contigs.RAST.CDS.2356 or ERR2230116.contigs.RAST.CDS.633)

119. magnesium transport via ABC system (MG2abc), EC 3.6.3.2
   ATP [cytosol] + H2O [cytosol] + magnesium [extracellular space] => ADP [cytosol] + H+ [cytosol] + magnesium [cytosol] + phosphate [cytosol]

120. magnesium transport in/out via permease (no H+) (MGt5)
   magnesium [cytosol] <=> magnesium [extracellular space]
   Genes: ERR2230116.contigs.RAST.CDS.2424

121. D-ribose transport out via ABC system (RIBABCte)
   ATP [cytosol] + H2O [cytosol] + D-ribose [cytosol] => ADP [cytosol] + H+ [cytosol] + phosphate [cytosol] + D-ribose [extracellular space]
   Genes: unknown gene and ERR2230116.contigs.RAST.CDS.2277 and (ERR2230116.contigs.RAST.CDS.2278 or ERR2230116.contigs.RAST.CDS.2270) and unknown gene

122. D-ribose transport via ABC system (RIBabc), EC 3.6.3.17
   ATP [cytosol] + H2O [cytosol] + D-ribose [extracellular space] => ADP [cytosol] + H+ [cytosol] + phosphate [cytosol] + D-ribose [cytosol]
   Genes: unknown gene and ERR2230116.contigs.RAST.CDS.2277 and (ERR2230116.contigs.RAST.CDS.2278 or ERR2230116.contigs.RAST.CDS.2270) and unknown gene